# Biosynthesis of various siderophores - Amycolatopsis sp. EV170708-02-1
KEGG pathway amye00975
Organism: Amycolatopsis sp. EV170708-02-1 (Prokaryotes > Bacteria > Actinomycetota > Amycolatopsis)
Genes are placed on KEGG's reference pathway by orthology. The organism may not use every step.
Class: Metabolism > Biosynthesis of other secondary metabolites

## Reactions
- O-Phospho-L-serine => N-[(2S)-2-Amino-2-carboxyethyl]-L-glutamate. O-Phospho-L-serine + L-Glutamate <=> N-[(2S)-2-Amino-2-carboxyethyl]-L-glutamate + Orthophosphate (R11705, EC 2.5.1.140). Catalysed by N-(2-amino-2-carboxyethyl)-L-glutamate synthase: sbnA (MJQ72_08190).
- Links L-Aspartate 4-semialdehyde and L-2,4-Diaminobutanoate. L-Glutamate + L-Aspartate 4-semialdehyde <=> 2-Oxoglutarate + L-2,4-Diaminobutanoate (R06977, EC 2.6.1.76). Catalysed by diaminobutyrate-2-oxoglutarate transaminase: MJQ72_08020, ectB (MJQ72_12700).
- Links L-2,4-Diaminobutanoate and 1,3-Diaminopropane. L-2,4-Diaminobutanoate <=> 1,3-Diaminopropane + CO2 (R07650, EC 4.1.1.86). Catalysed by L-2,4-diaminobutyrate decarboxylase: MJQ72_19615.
